699035.5 (emmamglass/PATHGENN): Fatty Acid Degradation
Organism: Clostridioides difficile M120
8 reactions and 17 genes.
The model file names no subsystems; reactions are grouped by the subsystem or pathway that their identifiers have in BiGG, VMH, KEGG or MetaCyc, so a group may be only a fragment of its pathway.
Gene identifiers with a prefix, such as cdf:CD630_03340, appear to be sequence matches in KEGG and can belong to other species.

reaction | equation | compartment | EC | gene rule | PMID
primary_alcohol:NAD+ oxidoreductase | 1-Alcohol + NAD ⇌ RCHO + NADH + H+ | cytosol | 1.1.1.1, 1.1.1.71 | cdf:CD630_03340 or pfu:PF0075 or pdc:CDIF630_03291 or toc:Toce_0214 or pdc:CDIF630_03250 | -
Aldehyde:NAD+ oxidoreductase | H2O + NAD + RCHO ⇌ Fatty acid + NADH + 2 H+ | cytosol | 1.2.1.3, 1.2.1.5 | cdc:CD196_2070 | -
Butanoyl-CoA:oxygen 2-oxidoreductase | FAD + Butyryl-CoA ⇌ FADH2 + Crotonyl-CoA | cytosol | 1.3.3.6, 1.3.8.1, 1.3.99.- | nth:Nther_1881 or acac:EYQ97_00785 or cdf:CD630_10540 or psyt:DSAG12_01122 or fnu:FN1424 or ctc:CTC_01387 | -
Probable Enoyl-Coa Hydratase/Isomerase | H2O + Crotonyl-CoA ⇌ (S)-3-Hydroxybutyryl-CoA | cytosol | 4.2.1.-, 4.2.1.17, 4.2.1.55 | pdc:CDIF630_00919 or cdc:CD196_0934 | -
Acetyl-Coa C-Acyltransferase, Putative / 3-Ketoacyl-Coa Thiolase, Putative | 2 Acetyl-CoA ⇌ CoA + Acetoacetyl-CoA | cytosol | 2.3.1.9 | cdf:CD630_29700 or cdf:CD630_26760 or cdf:CD630_10590 | -
Lauroyl-CoA:(acceptor) 2,3-oxidoreductase | (2E)-Dodecenoyl-CoA + FADH2 → Lauroyl-CoA + FAD | cytosol | 1.3.3.6, 1.3.99.-, 1.3.99.13 | psyt:DSAG12_01122 | -
Octanoyl-CoA:oxygen 2-oxidoreductase | (2E)-Octenoyl-CoA + FADH2 → Octanoyl-CoA + FAD | cytosol | 1.3.3.6, 1.3.99.-, 1.3.99.13 | psyt:DSAG12_01122 | -
Decanoyl-CoA:(acceptor) 2,3-oxidoreductase | (2E)-Decenoyl-CoA + FADH2 → Decanoyl-CoA + FAD | cytosol | 1.3.3.6, 1.3.99.-, 1.3.99.13 | psyt:DSAG12_01122 | -

Genes: cdf:CD630_03340, pfu:PF0075, pdc:CDIF630_03291, toc:Toce_0214, pdc:CDIF630_03250, nth:Nther_1881, acac:EYQ97_00785, cdf:CD630_10540, psyt:DSAG12_01122, fnu:FN1424, ctc:CTC_01387, cdf:CD630_29700, cdf:CD630_26760, cdf:CD630_10590, pdc:CDIF630_00919, cdc:CD196_0934, cdc:CD196_2070